Fatty acid metabolism - Mya arenaria (softshell)
KEGG pathway maea01212
Organism: Mya arenaria (softshell) (Eukaryotes > Animals > other Protostomes > Mollusks)
The steps and any description are KEGG's general ones. This genome's genes are matched to them by orthology.
Only part of this genome's gene assignments is listed here.
Class: Pathway map

## beta-Oxidation (module M00087, complete in this genome)
Step 1: Palmitoyl-CoA => trans-Hexadec-2-enoyl-CoA. Palmitoyl-CoA + FAD <=> trans-Hexadec-2-enoyl-CoA + FADH2 (R01279, EC 1.3.8.8). Catalysed by long-chain-acyl-CoA dehydrogenase: 128233624.
Step 2: trans-Hexadec-2-enoyl-CoA <=> (S)-3-Hydroxyhexadecanoyl-CoA. (S)-3-Hydroxyhexadecanoyl-CoA <=> trans-Hexadec-2-enoyl-CoA + H2O (R04738, EC 4.2.1.17). Catalysed by enoyl-CoA hydratase: 128217923; enoyl-CoA hydratase / 3-hydroxyacyl-CoA dehydrogenase / 3,2-trans-enoyl-CoA isomerase: 128244732; enoyl-CoA hydratase / long-chain 3-hydroxyacyl-CoA dehydrogenase: 128213656.
Step 3: (S)-3-Hydroxyhexadecanoyl-CoA <=> 3-Oxopalmitoyl-CoA. (S)-3-Hydroxyhexadecanoyl-CoA + NAD+ <=> 3-Oxopalmitoyl-CoA + NADH + H+ (R04737, EC 1.1.1.211, 1.1.1.35). Catalysed by 3-hydroxyacyl-CoA dehydrogenase: 128245937; enoyl-CoA hydratase / 3-hydroxyacyl-CoA dehydrogenase / 3,2-trans-enoyl-CoA isomerase: 128244732; enoyl-CoA hydratase / long-chain 3-hydroxyacyl-CoA dehydrogenase: 128213656.
Step 4: 3-Oxopalmitoyl-CoA <=> Tetradecanoyl-CoA + Acetyl-CoA. Tetradecanoyl-CoA + Acetyl-CoA <=> CoA + 3-Oxopalmitoyl-CoA (R03991, EC 2.3.1.16). Catalysed by acetyl-CoA acyltransferase 2: 128232660; acetyl-CoA acyltransferase: 128213657; acetyl-CoA acyltransferase 1: 128236719.
Step 5: Tetradecanoyl-CoA => trans-Tetradec-2-enoyl-CoA. Tetradecanoyl-CoA + FAD <=> trans-Tetradec-2-enoyl-CoA + FADH2 (R03990, EC 1.3.8.8). Catalysed by long-chain-acyl-CoA dehydrogenase: 128233624.
Step 6: trans-Tetradec-2-enoyl-CoA <=> (S)-3-Hydroxytetradecanoyl-CoA. (S)-3-Hydroxytetradecanoyl-CoA <=> trans-Tetradec-2-enoyl-CoA + H2O (R04740, EC 4.2.1.17). Catalysed by enoyl-CoA hydratase: 128217923; enoyl-CoA hydratase / 3-hydroxyacyl-CoA dehydrogenase / 3,2-trans-enoyl-CoA isomerase: 128244732; enoyl-CoA hydratase / long-chain 3-hydroxyacyl-CoA dehydrogenase: 128213656.
Step 7: (S)-3-Hydroxytetradecanoyl-CoA <=> 3-Oxotetradecanoyl-CoA. (S)-3-Hydroxytetradecanoyl-CoA + NAD+ <=> 3-Oxotetradecanoyl-CoA + NADH (R04739, EC 1.1.1.211, 1.1.1.35). Catalysed by 3-hydroxyacyl-CoA dehydrogenase: 128245937; enoyl-CoA hydratase / 3-hydroxyacyl-CoA dehydrogenase / 3,2-trans-enoyl-CoA isomerase: 128244732; enoyl-CoA hydratase / long-chain 3-hydroxyacyl-CoA dehydrogenase: 128213656.
Step 8: 3-Oxotetradecanoyl-CoA <=> Lauroyl-CoA + Acetyl-CoA. Lauroyl-CoA + Acetyl-CoA <=> CoA + 3-Oxotetradecanoyl-CoA (R03858, EC 2.3.1.16). Catalysed by acetyl-CoA acyltransferase 2: 128232660; acetyl-CoA acyltransferase: 128213657; acetyl-CoA acyltransferase 1: 128236719.
Step 9: Lauroyl-CoA => 2-trans-Dodecenoyl-CoA. Lauroyl-CoA + FAD <=> 2-trans-Dodecenoyl-CoA + FADH2 (R03857, EC 1.3.8.8). Catalysed by long-chain-acyl-CoA dehydrogenase: 128233624.
Step 10: 2-trans-Dodecenoyl-CoA <=> (S)-3-Hydroxydodecanoyl-CoA. (S)-3-Hydroxydodecanoyl-CoA <=> 2-trans-Dodecenoyl-CoA + H2O (R04170, EC 4.2.1.17). Catalysed by enoyl-CoA hydratase: 128217923; enoyl-CoA hydratase / 3-hydroxyacyl-CoA dehydrogenase / 3,2-trans-enoyl-CoA isomerase: 128244732; enoyl-CoA hydratase / long-chain 3-hydroxyacyl-CoA dehydrogenase: 128213656.
Step 11: (S)-3-Hydroxydodecanoyl-CoA <=> 3-Oxododecanoyl-CoA. (S)-3-Hydroxydodecanoyl-CoA + NAD+ <=> 3-Oxododecanoyl-CoA + NADH + H+ (R04741, EC 1.1.1.211, 1.1.1.35). Catalysed by 3-hydroxyacyl-CoA dehydrogenase: 128245937; enoyl-CoA hydratase / 3-hydroxyacyl-CoA dehydrogenase / 3,2-trans-enoyl-CoA isomerase: 128244732; enoyl-CoA hydratase / long-chain 3-hydroxyacyl-CoA dehydrogenase: 128213656.
Step 12: 3-Oxododecanoyl-CoA <=> Decanoyl-CoA + Acetyl-CoA. Decanoyl-CoA + Acetyl-CoA <=> CoA + 3-Oxododecanoyl-CoA (R04742, EC 2.3.1.16). Catalysed by acetyl-CoA acyltransferase 2: 128232660; acetyl-CoA acyltransferase: 128213657; acetyl-CoA acyltransferase 1: 128236719.
Step 13: Decanoyl-CoA => trans-Dec-2-enoyl-CoA. Decanoyl-CoA + FAD <=> trans-Dec-2-enoyl-CoA + FADH2 (R04754, EC 1.3.8.8). Catalysed by long-chain-acyl-CoA dehydrogenase: 128233624.
Step 14: trans-Dec-2-enoyl-CoA <=> (S)-Hydroxydecanoyl-CoA. (S)-Hydroxydecanoyl-CoA <=> trans-Dec-2-enoyl-CoA + H2O (R04744, EC 4.2.1.17). Catalysed by enoyl-CoA hydratase: 128217923; enoyl-CoA hydratase / 3-hydroxyacyl-CoA dehydrogenase / 3,2-trans-enoyl-CoA isomerase: 128244732; enoyl-CoA hydratase / long-chain 3-hydroxyacyl-CoA dehydrogenase: 128213656.
Step 15: (S)-Hydroxydecanoyl-CoA <=> 3-Oxodecanoyl-CoA. (S)-Hydroxydecanoyl-CoA + NAD+ <=> 3-Oxodecanoyl-CoA + NADH + H+ (R04743, EC 1.1.1.211, 1.1.1.35). Catalysed by 3-hydroxyacyl-CoA dehydrogenase: 128245937; enoyl-CoA hydratase / 3-hydroxyacyl-CoA dehydrogenase / 3,2-trans-enoyl-CoA isomerase: 128244732; enoyl-CoA hydratase / long-chain 3-hydroxyacyl-CoA dehydrogenase: 128213656.
Step 16: 3-Oxodecanoyl-CoA <=> Octanoyl-CoA + Acetyl-CoA. Octanoyl-CoA + Acetyl-CoA <=> CoA + 3-Oxodecanoyl-CoA (R03778, EC 2.3.1.16). Catalysed by acetyl-CoA acyltransferase 2: 128232660; acetyl-CoA acyltransferase: 128213657; acetyl-CoA acyltransferase 1: 128236719.
Step 17: Octanoyl-CoA => trans-Oct-2-enoyl-CoA. Octanoyl-CoA + FAD <=> trans-Oct-2-enoyl-CoA + FADH2 (R03777, EC 1.3.8.8). Catalysed by long-chain-acyl-CoA dehydrogenase: 128233624.
Step 18: trans-Oct-2-enoyl-CoA <=> (S)-3-Hydroxyoctanoyl-CoA. (S)-3-Hydroxyoctanoyl-CoA <=> trans-Oct-2-enoyl-CoA + H2O (R04746, EC 4.2.1.17). Catalysed by enoyl-CoA hydratase: 128217923; enoyl-CoA hydratase / 3-hydroxyacyl-CoA dehydrogenase / 3,2-trans-enoyl-CoA isomerase: 128244732; enoyl-CoA hydratase / long-chain 3-hydroxyacyl-CoA dehydrogenase: 128213656.
Step 19: (S)-3-Hydroxyoctanoyl-CoA <=> 3-Oxooctanoyl-CoA. (S)-3-Hydroxyoctanoyl-CoA + NAD+ <=> 3-Oxooctanoyl-CoA + NADH + H+ (R04745, EC 1.1.1.211, 1.1.1.35). Catalysed by 3-hydroxyacyl-CoA dehydrogenase: 128245937; enoyl-CoA hydratase / 3-hydroxyacyl-CoA dehydrogenase / 3,2-trans-enoyl-CoA isomerase: 128244732; enoyl-CoA hydratase / long-chain 3-hydroxyacyl-CoA dehydrogenase: 128213656.
Step 20: 3-Oxooctanoyl-CoA <=> Hexanoyl-CoA + Acetyl-CoA. Hexanoyl-CoA + Acetyl-CoA <=> CoA + 3-Oxooctanoyl-CoA (R04747, EC 2.3.1.16). Catalysed by acetyl-CoA acyltransferase 2: 128232660; acetyl-CoA acyltransferase: 128213657; acetyl-CoA acyltransferase 1: 128236719.
Step 21: Hexanoyl-CoA => trans-Hex-2-enoyl-CoA. Hexanoyl-CoA + FAD <=> trans-Hex-2-enoyl-CoA + FADH2 (R04751, EC 1.3.8.1, 1.3.8.5, 1.3.8.8). Catalysed by butyryl-CoA dehydrogenase: 128230088; long-chain-acyl-CoA dehydrogenase: 128233624; short-chain 2-methylacyl-CoA dehydrogenase: 128212370.
Step 22: trans-Hex-2-enoyl-CoA <=> (S)-Hydroxyhexanoyl-CoA. (S)-Hydroxyhexanoyl-CoA <=> trans-Hex-2-enoyl-CoA + H2O (R04749, EC 4.2.1.17). Catalysed by enoyl-CoA hydratase: 128217923; enoyl-CoA hydratase / 3-hydroxyacyl-CoA dehydrogenase / 3,2-trans-enoyl-CoA isomerase: 128244732; enoyl-CoA hydratase / long-chain 3-hydroxyacyl-CoA dehydrogenase: 128213656.
Step 23: (S)-Hydroxyhexanoyl-CoA <=> 3-Oxohexanoyl-CoA. (S)-Hydroxyhexanoyl-CoA + NAD+ <=> 3-Oxohexanoyl-CoA + NADH + H+ (R04748, EC 1.1.1.211, 1.1.1.35). Catalysed by 3-hydroxyacyl-CoA dehydrogenase: 128245937; enoyl-CoA hydratase / 3-hydroxyacyl-CoA dehydrogenase / 3,2-trans-enoyl-CoA isomerase: 128244732; enoyl-CoA hydratase / long-chain 3-hydroxyacyl-CoA dehydrogenase: 128213656.
Step 24: 3-Oxohexanoyl-CoA <=> Butanoyl-CoA + Acetyl-CoA. Acetyl-CoA + Butanoyl-CoA <=> CoA + 3-Oxohexanoyl-CoA (R01177, EC 2.3.1.16). Catalysed by acetyl-CoA acyltransferase 2: 128232660; acetyl-CoA acyltransferase: 128213657; acetyl-CoA acyltransferase 1: 128236719.
Step 25: Butanoyl-CoA <=> Crotonoyl-CoA. Butanoyl-CoA + FAD <=> FADH2 + Crotonoyl-CoA (R01175, EC 1.3.8.1). Catalysed by butyryl-CoA dehydrogenase: 128230088; short-chain 2-methylacyl-CoA dehydrogenase: 128212370.
Step 26: Crotonoyl-CoA <=> (S)-3-Hydroxybutanoyl-CoA. (S)-3-Hydroxybutanoyl-CoA <=> Crotonoyl-CoA + H2O (R03026, EC 4.2.1.17). Catalysed by enoyl-CoA hydratase: 128217923; enoyl-CoA hydratase / 3-hydroxyacyl-CoA dehydrogenase / 3,2-trans-enoyl-CoA isomerase: 128244732; enoyl-CoA hydratase / long-chain 3-hydroxyacyl-CoA dehydrogenase: 128213656.
Step 27: (S)-3-Hydroxybutanoyl-CoA <=> Acetoacetyl-CoA. (S)-3-Hydroxybutanoyl-CoA + NAD+ <=> Acetoacetyl-CoA + NADH + H+ (R01975, EC 1.1.1.35). Catalysed by 3-hydroxyacyl-CoA dehydrogenase: 128245937; enoyl-CoA hydratase / 3-hydroxyacyl-CoA dehydrogenase / 3,2-trans-enoyl-CoA isomerase: 128244732.
Step 28: Acetoacetyl-CoA <=> Acetyl-CoA. 2 Acetyl-CoA <=> CoA + Acetoacetyl-CoA (R00238, EC 2.3.1.16). Catalysed by acetyl-CoA acyltransferase 2: 128232660; acetyl-CoA acyltransferase: 128213657; acetyl-CoA acyltransferase 1: 128236719.

## beta-Oxidation, peroxisome, VLCFA (module M00861, partly present)
Step 1: (6Z,9Z,12Z,15Z,18Z,21Z)-Tetracosahexaenoyl-CoA => (2E,6Z,9Z,12Z,15Z,18Z,21Z)-Tetracosaheptaenoyl-CoA. Reaction R07934.
Step 2: (2E,6Z,9Z,12Z,15Z,18Z,21Z)-Tetracosaheptaenoyl-CoA => (3R,6Z,9Z,12Z,15Z,18Z,21Z)-3-Hydroxytetracosahexaenoyl-CoA. (3R,6Z,9Z,12Z,15Z,18Z,21Z)-3-Hydroxytetracosahexaenoyl-CoA <=> (2E,6Z,9Z,12Z,15Z,18Z,21Z)-Tetracosaheptaenoyl-CoA + H2O (R07935, EC 4.2.1.119). Catalysed by (3R)-3-hydroxyacyl-CoA dehydrogenase / 3a,7a,12a-trihydroxy-5b-cholest-24-enoyl-CoA hydratase / enoyl-CoA hydratase 2: 128227576.
Step 3: (3R,6Z,9Z,12Z,15Z,18Z,21Z)-3-Hydroxytetracosahexaenoyl-CoA => (6Z,9Z,12Z,15Z,18Z,21Z)-3-Oxotetracosahexaenoyl-CoA. (3R,6Z,9Z,12Z,15Z,18Z,21Z)-3-Hydroxytetracosahexaenoyl-CoA + NAD+ <=> (6Z,9Z,12Z,15Z,18Z,21Z)-3-Oxotetracosahexaenoyl-CoA + NADH + H+ (R07936, EC 1.1.1.-). Catalysed by (3R)-3-hydroxyacyl-CoA dehydrogenase / 3a,7a,12a-trihydroxy-5b-cholest-24-enoyl-CoA hydratase / enoyl-CoA hydratase 2: 128227576.
Step 4: (6Z,9Z,12Z,15Z,18Z,21Z)-3-Oxotetracosahexaenoyl-CoA => (4Z,7Z,10Z,13Z,16Z,19Z)-Docosahexaenoyl-CoA. (4Z,7Z,10Z,13Z,16Z,19Z)-Docosahexaenoyl-CoA + Acetyl-CoA <=> CoA + (6Z,9Z,12Z,15Z,18Z,21Z)-3-Oxotetracosahexaenoyl-CoA (R07937, EC 2.3.1.16). Catalysed by acetyl-CoA acyltransferase 1: 128236719.
Step 5: New starting compound: (6Z,9Z,12Z,15Z,18Z)-Tetracosapentaenoyl-CoA => (2E,6Z,9Z,12Z,15Z,18Z)-Tetracosahexaenoyl-CoA. Reaction R07950.
Step 6: (2E,6Z,9Z,12Z,15Z,18Z)-Tetracosahexaenoyl-CoA => (3R,6Z,9Z,12Z,15Z,18Z)-3-Hydroxytetracosapentaenoyl-CoA. (3R,6Z,9Z,12Z,15Z,18Z)-3-Hydroxytetracosapentaenoyl-CoA <=> (2E,6Z,9Z,12Z,15Z,18Z)-Tetracosahexaenoyl-CoA + H2O (R07951, EC 4.2.1.119). Catalysed by (3R)-3-hydroxyacyl-CoA dehydrogenase / 3a,7a,12a-trihydroxy-5b-cholest-24-enoyl-CoA hydratase / enoyl-CoA hydratase 2: 128227576.
Step 7: (3R,6Z,9Z,12Z,15Z,18Z)-3-Hydroxytetracosapentaenoyl-CoA => (6Z,9Z,12Z,15Z,18Z)-3-Oxotetracosapentaenoyl-CoA. (3R,6Z,9Z,12Z,15Z,18Z)-3-Hydroxytetracosapentaenoyl-CoA + NAD+ <=> (6Z,9Z,12Z,15Z,18Z)-3-Oxotetracosapentaenoyl-CoA + NADH + H+ (R07952, EC 1.1.1.-). Catalysed by (3R)-3-hydroxyacyl-CoA dehydrogenase / 3a,7a,12a-trihydroxy-5b-cholest-24-enoyl-CoA hydratase / enoyl-CoA hydratase 2: 128227576.
Step 8: (6Z,9Z,12Z,15Z,18Z)-3-Oxotetracosapentaenoyl-CoA => (4Z,7Z,10Z,13Z,16Z)-Docosapentaenoyl-CoA. (4Z,7Z,10Z,13Z,16Z)-Docosapentaenoyl-CoA + Acetyl-CoA <=> CoA + (6Z,9Z,12Z,15Z,18Z)-3-Oxotetracosapentaenoyl-CoA (R07953, EC 2.3.1.16). Catalysed by acetyl-CoA acyltransferase 1: 128236719.

## Fatty acid biosynthesis, initiation (module M00082, partly present)
Step 1: Acetyl-CoA => Malonyl-CoA. ATP + Acetyl-CoA + HCO3- <=> ADP + Orthophosphate + Malonyl-CoA (R00742, EC 6.4.1.2). Catalysed by acetyl-CoA carboxylase / biotin carboxylase 1: 128238740.
Step 2: Malonyl-CoA => Malonyl-[acyl-carrier protein]. Malonyl-CoA + Acyl-carrier protein <=> CoA + Malonyl-[acyl-carrier protein] (R01626, EC 2.3.1.39). Catalysed by [acyl-carrier-protein] S-malonyltransferase: 128243166.
Step 3: From the substrate of step 1: Acetyl-CoA => Acetyl-[acyl-carrier protein]. Reaction R01624.
Step 4: Acetyl-[acyl-carrier protein] + Malonyl-[acyl-carrier protein] => Acetoacetyl-[acp]. Acetyl-[acyl-carrier protein] + Malonyl-[acyl-carrier protein] <=> Acetoacetyl-[acp] + CO2 + Acyl-carrier protein (R04355, EC 2.3.1.179). Catalysed by 3-oxoacyl-[acyl-carrier-protein] synthase II: 128231141.

## Further reactions
* Butyryl-[acp] + Malonyl-[acyl-carrier protein] => 3-Oxohexanoyl-[acp]. Butyryl-[acp] + Malonyl-[acyl-carrier protein] <=> 3-Oxohexanoyl-[acp] + CO2 + Acyl-carrier protein (R04952, EC 2.3.1.179). Catalysed by 3-oxoacyl-[acyl-carrier-protein] synthase II: 128231141.
* Hexanoyl-[acp] + Malonyl-[acyl-carrier protein] => 3-Oxooctanoyl-[acp]. Hexanoyl-[acp] + Malonyl-[acyl-carrier protein] <=> 3-Oxooctanoyl-[acp] + CO2 + Acyl-carrier protein (R04957, EC 2.3.1.179). Catalysed by 3-oxoacyl-[acyl-carrier-protein] synthase II: 128231141.
* Octanoyl-[acp] + Malonyl-[acyl-carrier protein] => 3-Oxodecanoyl-[acp]. Octanoyl-[acp] + Malonyl-[acyl-carrier protein] <=> 3-Oxodecanoyl-[acp] + CO2 + Acyl-carrier protein (R04960, EC 2.3.1.179). Catalysed by 3-oxoacyl-[acyl-carrier-protein] synthase II: 128231141.
* Decanoyl-[acp] + Malonyl-[acyl-carrier protein] => 3-Oxododecanoyl-[acp]. Decanoyl-[acp] + Malonyl-[acyl-carrier protein] <=> 3-Oxododecanoyl-[acp] + CO2 + Acyl-carrier protein (R04963, EC 2.3.1.179). Catalysed by 3-oxoacyl-[acyl-carrier-protein] synthase II: 128231141.
* Dodecanoyl-[acyl-carrier protein] + Malonyl-[acyl-carrier protein] => 3-Oxotetradecanoyl-[acp]. Dodecanoyl-[acyl-carrier protein] + Malonyl-[acyl-carrier protein] <=> 3-Oxotetradecanoyl-[acp] + CO2 + Acyl-carrier protein (R04726, EC 2.3.1.179). Catalysed by 3-oxoacyl-[acyl-carrier-protein] synthase II: 128231141.
* Tetradecanoyl-[acp] + Malonyl-[acyl-carrier protein] => 3-Oxohexadecanoyl-[acp]. Tetradecanoyl-[acp] + Malonyl-[acyl-carrier protein] <=> 3-Oxohexadecanoyl-[acp] + CO2 + Acyl-carrier protein (R04968, EC 2.3.1.179). Catalysed by 3-oxoacyl-[acyl-carrier-protein] synthase II: 128231141.
* Hexadecanoic acid => Palmitoyl-CoA. ATP + Hexadecanoic acid + CoA <=> AMP + Palmitoyl-CoA + Diphosphate (R01280, EC 6.2.1.3). Catalysed by long-chain-fatty-acid---CoA ligase: 128227678.
* Hexadecanoyl-[acp] => 3-Oxostearoyl-[acp]. Hexadecanoyl-[acp] + Malonyl-[acyl-carrier protein] <=> 3-Oxostearoyl-[acp] + Acyl-carrier protein + CO2 (R07762, EC 2.3.1.179, 2.3.1.199). Catalysed by 3-oxoacyl-[acyl-carrier-protein] synthase II: 128231141; elongation of very long chain fatty acids protein 6: 128217764.
* Palmitoyl-CoA => 3-Oxostearoyl-CoA. Malonyl-CoA + Palmitoyl-CoA <=> 3-Oxostearoyl-CoA + CoA + CO2 (R07758, EC 2.3.1.199). Catalysed by elongation of very long chain fatty acids protein 6: 128217764.
* (2E)-Octadecenoyl-CoA => Stearoyl-CoA. (2E)-Octadecenoyl-CoA + NADPH + H+ <=> Stearoyl-CoA + NADP+ (R07761, EC 1.3.1.93). Catalysed by very-long-chain enoyl-CoA reductase: 128214198.
* Links Stearoyl-CoA and Oleoyl-CoA. Stearoyl-CoA + 2 Ferrocytochrome b5 + Oxygen + 2 H+ <=> Oleoyl-CoA + 2 Ferricytochrome b5 + 2 H2O (R02222, EC 1.14.19.1). Catalysed by stearoyl-CoA desaturase (Delta-9 desaturase): 128211486.
* L-Palmitoylcarnitine => Palmitoyl-CoA. Palmitoyl-CoA + L-Carnitine <=> CoA + L-Palmitoylcarnitine (R01923, EC 2.3.1.21). Catalysed by carnitine O-palmitoyltransferase 1, liver isoform: 128240320; carnitine O-palmitoyltransferase 2: 128216446.
* Malonate => Malonyl-CoA. ATP + Malonate + CoA <=> AMP + Diphosphate + Malonyl-CoA (R12300, EC 6.2.1.76, 6.2.1.-). Catalysed by malonyl-CoA/methylmalonyl-CoA synthetase: 128243114.

## Other genes on the map
* 128218378: elongation of very long chain fatty acids protein 5 [K10244; EC 2.3.1.199]
* 128223033: (3R)-3-hydroxyacyl-CoA dehydrogenase-like [K13370; EC 1.1.1.62, 1.1.1.239]

## Modules complete in this genome
* beta-Oxidation, acyl-CoA synthesis (M00086)
* Fatty acid biosynthesis, elongation (M00083)
* Fatty acid elongation in mitochondria (M00085)
* beta-Oxidation (M00087)
